One subsystem of E3R11 (sirno/niche_expansion_data), a genome-scale metabolic model of an organism or community that the file does not name: 3 reactions and 3 genes.
The model file names no subsystems; reactions are grouped by the subsystem or pathway that their identifiers have in BiGG, VMH, KEGG or MetaCyc, so a group may be only a fragment of its pathway.

- L-Alanine + H2O + NAD+ -> H+ + NADH + Ammonium + Pyruvate in the cytosol. L-alanine dehydrogenase (EC 1.4.1.1), encoded by SEED_fig_6666666_304704_peg_3339.
- L-Aspartate 4-semialdehyde + H+ + NADPH + Putrescine -> H2O + NADP+ + Carboxyspermidine in the cytosol. Carboxyspermidine dehydrogenase (EC 1.5.1.43), encoded by SEED_fig_6666666_304704_peg_2628.
- H+ + Carboxyspermidine -> CO2 + Spermidine in the cytosol. Carboxynorspermidine decarboxylase (EC 4.1.1.96), encoded by SEED_fig_6666666_304704_peg_2627.

Subsystem: Amino Acid Metabolism